One subsystem of Streptomyces coelicolor A3(2) SEED model (ModelSEED/ProjectNotebooks), a genome-scale metabolic model of Streptomyces coelicolor A3(2): 4 reactions and 7 genes.

reaction | equation | compartment | EC | gene rule | PMID
4-Carboxymuconolactone carboxy-lyase | H+ + 4-Carboxymuconolactone => CO2 + 3-oxoadipate-enol-lactone | cytosol | 4.1.1.44 | peg.3828 or peg.6634 | -
Protocatechuate:oxygen 3,4-oxidoreductase (decyclizing) | O2 + Protocatechuate => 2 H+ + 3-Carboxy-cis,cis-muconate | cytosol | 1.13.11.3 | peg.6636 and peg.6637 | -
2-Carboxy-2,5-dihydro-5-oxofuran-2-acetate lyase (decyclizing) | 4-Carboxymuconolactone <=> H+ + 3-Carboxy-cis,cis-muconate | cytosol | 5.5.1.2 | peg.6635 | -
Succinyl-CoA:acetyl-CoA C-acyltransferase | Acetyl-CoA + Succinyl-CoA <=> CoA + 3-Oxoadipyl-CoA | cytosol | 2.3.1.16 | peg.6638 or peg.6902 | -

Genes: peg.3828, peg.6634, peg.6636, peg.6637, peg.6635, peg.6638, peg.6902

Subsystem: Protocatechuate branch of beta-ketoadipate pathway